Cardiolipin Biosynthesis CL(18:0/20:0/20:0/20:0) (SMP0084687, PW085705)

Organism: Caenorhabditis elegans
Category: Metabolic

Summary:
Cardiolipin (CL) is an important component of the inner mitochondrial membrane where it constitutes about 20% of the total lipid composition. It is essential for the optimal function of numerous enzymes that are involved in mitochondrial energy metabolism (Wikipedia). Cardiolipin biosynthesis occurs mainly in the mitochondria, but there also exists an alternative synthesis route for CDP-diacylglycerol that takes place in the endoplasmic reticulum. This second route may supplement this pathway. All membrane-localized enzymes are coloured dark green in the image. First, dihydroxyacetone phosphate (or glycerone phosphate) from glycolysis is used by the cytosolic enzyme glycerol-3-phosphate dehydrogenase [NAD(+)] to synthesize sn-glycerol 3-phosphate. Second, the mitochondrial outer membrane enzyme glycerol-3-phosphate acyltransferase esterifies an acyl-group to the sn-1 position of sn-glycerol 3-phosphate to form 1-acyl-sn-glycerol 3-phosphate (lysophosphatidic acid or LPA). Third, the enzyme 1-acyl-sn-glycerol-3-phosphate acyltransferase converts LPA into phosphatidic acid (PA or 1,2-diacyl-sn-glycerol 3-phosphate) by esterifying an acyl-group to the sn-2 position of the glycerol backbone. PA is then transferred to the inner mitochondrial membrane to continue cardiolipin synthesis. Fourth, magnesium-dependent phosphatidate cytidylyltransferase catalyzes the conversion of PA into CDP-diacylglycerol. Fifth, CDP-diacylglycerol--glycerol-3-phosphate 3-phosphatidyltransferase synthesizes phosphatidylglycerophosphate (PGP). Sixth, phosphatidylglycerophosphatase and protein-tyrosine phosphatase dephosphorylates PGP to form phosphatidylglycerol (PG). Last, cardiolipin synthase catalyzes the synthesis of cardiolipin by transferring a phosphatidyl group from a second CDP-diacylglycerol to PG.

Reactions and transport:
1. NADH + Dihydroxyacetone phosphate + Hydrogen Ion => NAD + Glycerol 3-phosphate; catalysed by Glycerol-3-phosphate dehydrogenase [NAD(+)], cytoplasmic (gpdh-2)
2. Stearoyl-CoA + Glycerol 3-phosphate => Coenzyme A + LPA(18:0/0:0); catalysed by Probable glycerol-3-phosphate acyltransferase, mitochondrial (acl-6)
3. Eicosanoyl-CoA + LPA(18:0/0:0) => Coenzyme A + PA(18:0/20:0); catalysed by Putative 1-acyl-sn-glycerol-3-phosphate acyltransferase acl-1 (acl-1)
4. Transport: PA(18:0/20:0) [Mitochondrial Outer Membrane] => PA(18:0/20:0) [Mitochondrial Inner Membrane]
5. PA(18:0/20:0) + Cytidine triphosphate => CDP-DG(18:0/20:0) + Pyrophosphate; catalysed by Phosphatidate cytidylyltransferase (cdgs-1); EC 2.7.7.41
6. CDP-DG(18:0/20:0) + Glycerol 3-phosphate => Cytidine monophosphate + PGP(18:0/20:0); catalysed by CDP-diacylglycerol--glycerol-3-phosphate 3-phosphatidyltransferase (pgs-1); EC 2.7.8.5
7. Water + PGP(18:0/20:0) => PG(18:0/20:0) + Phosphate; catalysed by Uncharacterized protein (F13D11.3)
8. CDP-DG(20:0/20:0) + PG(18:0/20:0) => Cytidine monophosphate + CL(18:0/20:0/20:0/20:0); catalysed by Probable cardiolipin synthase (CMP-forming) (crls-1)

Linked pathways:
Glycolysis via Dihydroxyacetone phosphate

Proteins:
Probable glycerol-3-phosphate dehydrogenase 2 (gpdh-2, P34517); Probable cardiolipin synthase (CMP-forming) (crls-1, O01916); Uncharacterized protein (F13D11.3, Q19388); CDP-diacylglycerol--glycerol-3-phosphate 3-phosphatidyltransferase (pgs-1, Q9BL79); Phosphatidate cytidylyltransferase (cdgs-1, P53439); Putative 1-acyl-sn-glycerol-3-phosphate acyltransferase acl-1 (acl-1, Q93841); Probable glycerol-3-phosphate acyltransferase, mitochondrial (acl-6, Q22949)

Metabolites:
CDP-DG(18:0/20:0); CDP-DG(20:0/20:0); CL(18:0/20:0/20:0/20:0); Coenzyme A; Cytidine monophosphate; Cytidine triphosphate; Dihydroxyacetone phosphate; Eicosanoyl-CoA; Glycerol 3-phosphate; Hydrogen Ion; LPA(18:0/0:0); NAD; NADH; PA(18:0/20:0); PG(18:0/20:0); PGP(18:0/20:0); Phosphate; Pyrophosphate; Stearoyl-CoA; Water